Path2Models BMID000000140435: Inositol phosphate metabolism
Organism: Pseudomonas putida (strain F1 / ATCC 700007)
6 reactions and 9 genes.
The model assigns no subsystems; reactions are grouped by the KEGG pathway of their KEGG reaction, so a group may be only a fragment of its pathway. Arrows are two-way because the pipeline did not curate directions.

1. D-glyceraldehyde-3-phosphate aldose-ketose-isomerase (MNXR5115_i), EC 5.3.1.1
   glycerone phosphate <=> D-glyceraldehyde 3-phosphate  (intracellular)
   Genes: Pput_4581 or MetaCyc_GI26_4671_MONOMER
   KEGG R01015

2. 1D-myo-Inositol 3-phosphate phosphohydrolase (MNXR3546_i), EC 3.1.3.25
   H2O + 1D-myo-inositol 3-phosphate(2-) <=> myo-inositol + phosphate  (intracellular)
   Genes: Pput_0868 or Pput_2557
   KEGG R01187

3. 1D-myo-Inositol 4-phosphate phosphohydrolase (MNXR3547_i), EC 3.1.3.25
   H2O + 1D-myo-inositol 4-phosphate(2-) <=> myo-inositol + phosphate  (intracellular)
   Genes: Pput_0868 or Pput_2557
   KEGG R01186

4. 1D-myo-Inositol 1-phosphate phosphohydrolase (MNXR3542_i), EC 3.1.3.25
   H2O + 1D-myo-inositol 1-phosphate(2-) <=> myo-inositol + phosphate  (intracellular)
   Genes: Pput_0868 or Pput_2557 or MetaCyc_GI26_896_MONOMER
   KEGG R01185

5. 3-Oxopropanoate:NAD+ oxidoreductase (decarboxylating, CoA-acetylating) (MNXR3607_i), EC 1.2.1.-, 1.2.1.18, 1.2.1.27
   CoA + 3-oxopropanoate + NAD(+) <=> NADH(2-) + CO(2) + acetyl-CoA(4-)  (intracellular)
   Genes: Pput_0637 or Pput_4531 or MetaCyc_GI26_652_MONOMER or MetaCyc_GI26_4614_MONOMER
   KEGG R00705

6. 3-Oxopropanoate:NADP+ oxidoreductase (decarboxylating, CoA-acetylating) (MNXR5704_i), EC 1.2.1.-, 1.2.1.18
   CO(2) + acetyl-CoA(4-) + NADPH <=> CoA + 3-oxopropanoate + NADP(+)  (intracellular)
   Genes: Pput_0637 or Pput_4531
   KEGG R00706

Genes: Pput_4581, MetaCyc_GI26_4671_MONOMER, Pput_0637, Pput_4531, MetaCyc_GI26_652_MONOMER, MetaCyc_GI26_4614_MONOMER, Pput_0868, Pput_2557, MetaCyc_GI26_896_MONOMER